Propanoate metabolism in Heliomicrobium modesticaldum Ice1
Subsystem of KBase model GCF_000019165.1, a genome-scale metabolic model of Heliomicrobium modesticaldum Ice1. It holds 4 reactions and 3 genes.
The model file names no subsystems; reactions are grouped by the subsystem or pathway that their identifiers have in BiGG, VMH, KEGG or MetaCyc, so a group may be only a fragment of its pathway.

- PPi + Propionyladenylate -> ATP + Propionate in the cytosol. ATP:propanoate adenylyltransferase (EC 6.2.1.1, 6.2.1.17), encoded by HM1_RS04650 and HM1_RS04885.
- ATP + CoA + Propionate <-> ADP + Phosphate + Propionyl-CoA in the cytosol. Propanoate:CoA ligase (ADP-forming) (EC 6.2.1.13), encoded by HM1_RS04650 and HM1_RS04885.
- ATP + Propionate <-> ADP + Propionyl phosphate in the cytosol. ATP:propanoate phosphotransferase (EC 2.7.2.1, 2.7.2.15), encoded by HM1_RS09750.
- CoA + Propionyladenylate -> AMP + H+ + Propionyl-CoA in the cytosol. Propionyladenylate:CoA propionyltransferase (EC 6.2.1.1, 6.2.1.17), encoded by HM1_RS04650 and HM1_RS04885.